One subsystem of AGORA2 Streptococcus agalactiae GB00226, a genome-scale metabolic model of Streptococcus agalactiae GB00226, version 2.01: 4 reactions and 3 genes.

- Dimethylallyl diphosphate + Isopentenyl diphosphate => Geranyl diphosphate + Diphosphate in the cytosol. Dimethylallyltranstransferase (EC 2.5.1.1), encoded by unknown genes and SAG0318_RS112855.
- Geranyl diphosphate + Isopentenyl diphosphate => Farnesyl diphosphate + Diphosphate in the cytosol. Geranyltranstransferase (EC 2.5.1.10), encoded by unknown genes and SAG0318_RS112855) or SAG0318_RS112855.
- Farnesyl diphosphate + Isopentenyl diphosphate => 2-trans,6-trans,10-trans-geranylgeranyl diphosphate(3-) + Diphosphate in the cytosol. Farnesyltranstransferase (EC 2.5.1.29), encoded by SAG0318_RS114530.
- Farnesyl diphosphate + Isopentenyl diphosphate => Diphosphate + trans,trans,cis-Geranylgeranyl diphosphate in the cytosol. Farnesyltranstransferase (Trans, Trans, Cis-Geranylgeranyl Diphosphate-Generating) (EC 2.5.1.-), encoded by SAG0318_RS113405.

Subsystem: Cholesterol metabolism